Toluene degradation in Streptococcus pneumoniae (strain Hungary19A-6)
Subsystem of Path2Models BMID000000140429, a genome-scale metabolic model of Streptococcus pneumoniae (strain Hungary19A-6). It holds 1 reaction and 1 gene.
The model assigns no subsystems; reactions are grouped by the KEGG pathway of their KEGG reaction, so a group may be only a fragment of its pathway. Arrows are two-way because the pipeline did not curate directions.

reaction | equation | compartment | EC | gene rule | PMID
R05599 | H2O + (E)-2-benzylidenesuccinyl-CoA(5-) <-> 2-carboxymethyl-3-hydroxyphenylpropionyl-CoA | intracellular | 4.2.1.- | MetaCyc_GHY0_514_MONOMER | -